A KEGG organism pathway
Organism: Tabrizicola piscis (Prokaryotes > Bacteria > Alphaproteobacteria > Tabrizicola) (part 3 of 3)
The steps and any description are KEGG's general ones. This genome's genes are matched to them by orthology.

## Further reactions
* sn-Glycerol 3-phosphate <=> 1-Acyl-sn-glycerol 3-phosphate. sn-Glycerol 3-phosphate + Acyl-CoA <=> 1-Acyl-sn-glycerol 3-phosphate + CoA (R00851, EC 2.3.1.15). Catalysed by glycerol-3-phosphate O-acyltransferase: EI545_06885.
* sn-Glycerol 3-phosphate <=> 1-Acyl-sn-glycerol 3-phosphate. Acyl phosphate + sn-Glycerol 3-phosphate <=> 1-Acyl-sn-glycerol 3-phosphate + Orthophosphate (R12241, EC 2.3.1.275). Catalysed by acyl phosphate:glycerol-3-phosphate acyltransferase: plsY (EI545_14475).
* D-Ribulose 5-phosphate <=> D-Xylulose 5-phosphate (R01529, EC 5.1.3.1). Catalysed by ribulose-phosphate 3-epimerase: EI545_00155.
* 2-Polyprenyl-6-methoxyphenol <=> 2-Polyprenyl-6-methoxy-1,4-benzoquinone. 2-Polyprenyl-6-methoxyphenol + Oxygen <=> 2-Polyprenyl-6-methoxy-1,4-benzoquinone + H2O (R08773, EC 1.14.13.-). Catalysed by 2-octaprenyl-6-methoxyphenol hydroxylase: EI545_09965.
* 2-Polyprenyl-6-methoxy-1,4-benzoquinone <=> 2-Polyprenyl-3-methyl-6-methoxy-1,4-benzoquinone. 2-Polyprenyl-6-methoxy-1,4-benzoquinone + S-Adenosyl-L-methionine <=> 2-Polyprenyl-3-methyl-6-methoxy-1,4-benzoquinone + S-Adenosyl-L-homocysteine (R08774). Catalysed by demethylmenaquinone methyltransferase / 2-methoxy-6-polyprenyl-1,4-benzoquinol methylase: ubiE.
* D-Fructose 6-phosphate <=> D-Fructose 1,6-bisphosphate. ATP + D-Fructose 6-phosphate <=> ADP + D-Fructose 1,6-bisphosphate (R00756, EC 2.7.1.11). Catalysed by 6-phosphofructokinase 2: EI545_07315.
* D-Fructose 1,6-bisphosphate <=> Glycerone phosphate + D-Glyceraldehyde 3-phosphate (R01068, EC 4.1.2.13). Catalysed by fructose-bisphosphate aldolase, class I: EI545_19600.
* D-Glyceraldehyde 3-phosphate <=> Glycerone phosphate (R01015, EC 5.3.1.1). Catalysed by triosephosphate isomerase (TIM): EI545_01280.
* D-Glyceraldehyde 3-phosphate <=> 3-Phospho-D-glyceroyl phosphate. D-Glyceraldehyde 3-phosphate + Orthophosphate + NAD+ <=> 3-Phospho-D-glyceroyl phosphate + NADH + H+ (R01061, EC 1.2.1.12). Catalysed by glyceraldehyde 3-phosphate dehydrogenase (phosphorylating): EI545_14150, gap (EI545_19960).
* D-Glyceraldehyde 3-phosphate + D-Fructose 6-phosphate <=> D-Erythrose 4-phosphate + D-Xylulose 5-phosphate. D-Fructose 6-phosphate + D-Glyceraldehyde 3-phosphate <=> D-Erythrose 4-phosphate + D-Xylulose 5-phosphate (R01067, EC 2.2.1.1). Catalysed by transketolase: EI545_09995, EI545_10000, tkt (EI545_19980).
* D-Glyceraldehyde 3-phosphate + Sedoheptulose 7-phosphate <=> D-Xylulose 5-phosphate + D-Ribose 5-phosphate. Sedoheptulose 7-phosphate + D-Glyceraldehyde 3-phosphate <=> D-Ribose 5-phosphate + D-Xylulose 5-phosphate (R01641, EC 2.2.1.1). Catalysed by transketolase: EI545_09995, EI545_10000, tkt.
* D-Ribose 5-phosphate <=> 5-Phospho-alpha-D-ribose 1-diphosphate. ATP + D-Ribose 5-phosphate <=> AMP + 5-Phospho-alpha-D-ribose 1-diphosphate (R01049, EC 2.7.6.1). Catalysed by ribose-phosphate pyrophosphokinase: EI545_13305.
* D-Ribose 5-phosphate <=> D-Ribulose 5-phosphate (R01056, EC 5.3.1.6). Catalysed by ribose 5-phosphate isomerase A: rpiA (EI545_17380).
* D-Glyceraldehyde 3-phosphate + Sedoheptulose 7-phosphate <=> D-Erythrose 4-phosphate + D-Fructose 6-phosphate. Sedoheptulose 7-phosphate + D-Glyceraldehyde 3-phosphate <=> D-Erythrose 4-phosphate + D-Fructose 6-phosphate (R08575, EC 2.2.1.2). Catalysed by transaldolase: fsa (EI545_06020).
* D-Fructose 6-phosphate <=> D-Fructose 1,6-bisphosphate. D-Fructose 1,6-bisphosphate + H2O <=> D-Fructose 6-phosphate + Orthophosphate (R00762, EC 3.1.3.11). Catalysed by fructose-1,6-bisphosphatase II / sedoheptulose-1,7-bisphosphatase: glpX (EI545_05685).
* L-2-Aminoadipate <=> 2-Oxoadipate. L-2-Aminoadipate + 2-Oxoglutarate <=> 2-Oxoadipate + L-Glutamate (R01939, EC 2.6.1.39). Catalysed by 2-aminoadipate transaminase: EI545_15830.
* 2-Oxoadipate <=> Glutaryl-CoA. 2-Oxoadipate + CoA + NAD+ <=> Glutaryl-CoA + CO2 + NADH + H+ (R01933, EC 1.2.1.-). Catalysed by dihydrolipoyl dehydrogenase: lpdA.
* Glutaryl-CoA <=> Crotonoyl-CoA. Glutaryl-CoA + Electron-transferring flavoprotein <=> Crotonoyl-CoA + Reduced electron-transferring flavoprotein + CO2 (R02488, EC 1.3.8.6). Catalysed by glutaryl-CoA dehydrogenase: EI545_01375.
* N6-(L-1,3-Dicarboxypropyl)-L-lysine <=> L-Lysine. N6-(L-1,3-Dicarboxypropyl)-L-lysine + NAD+ + H2O <=> L-Lysine + 2-Oxoglutarate + NADH + H+ (R00715, EC 1.5.1.7). Catalysed by saccharopine dehydrogenase (NAD+, L-lysine forming): EI545_09415.
* Indole <=> L-Tryptophan. L-Serine + Indole <=> L-Tryptophan + H2O (R00674, EC 4.2.1.20). Catalysed by tryptophan synthase alpha chain: EI545_15165; tryptophan synthase beta chain: trpB.
* L-Arginine <=> Urea + L-Ornithine. L-Arginine + H2O <=> L-Ornithine + Urea (R00551, EC 3.5.3.1). Catalysed by arginase: rocF (EI545_01095).
* Urea-1-carboxylate <=> CO2. Urea-1-carboxylate + H2O <=> 2 CO2 + 2 Ammonia (R00005, EC 3.5.1.54). Catalysed by allophanate hydrolase: atzF (EI545_12460).
* Agmatine <=> Putrescine. Agmatine + H2O <=> Putrescine + Urea (R01157, EC 3.5.3.11). Catalysed by agmatinase: speB (EI545_00785), speB (EI545_10930), EI545_19460.
* Propanoyl-CoA <=> (S)-Methylmalonyl-CoA. ATP + Propanoyl-CoA + HCO3- <=> ADP + Orthophosphate + (S)-Methylmalonyl-CoA (R01859, EC 6.4.1.3). Catalysed by propionyl-CoA carboxylase alpha subunit: EI545_06395; propionyl-CoA carboxylase beta subunit: EI545_06415.
* Prephenate <=> 3-(4-Hydroxyphenyl)pyruvate. Prephenate + NAD+ <=> 3-(4-Hydroxyphenyl)pyruvate + CO2 + NADH + H+ (R01728, EC 1.3.1.12). Catalysed by cyclohexadieny/prephenate dehydrogenase: EI545_13220.
* Isocitrate <=> Oxalosuccinate. Isocitrate + NADP+ <=> Oxalosuccinate + NADPH + H+ (R01899, EC 1.1.1.42). Catalysed by isocitrate dehydrogenase: EI545_01665, EI545_11255.
* Oxalosuccinate <=> 2-Oxoglutarate. Oxalosuccinate <=> 2-Oxoglutarate + CO2 (R00268, EC 1.1.1.42). Catalysed by isocitrate dehydrogenase: EI545_01665, EI545_11255.
* (S)-Malate <=> Fumarate. (S)-Malate <=> Fumarate + H2O (R01082, EC 4.2.1.2). Catalysed by fumarate hydratase, class II: fumC (EI545_17060).
* D-Glucose 1-phosphate <=> alpha-D-Glucose 6-phosphate (R00959, EC 5.4.2.2). Catalysed by phosphoglucomutase: EI545_00505.
* alpha-D-Glucose 6-phosphate <=> beta-D-Glucose 6-phosphate (R02739, EC 5.3.1.9). Catalysed by glucose-6-phosphate isomerase: EI545_00450.
* beta-D-Glucose 6-phosphate <=> D-Glucono-1,5-lactone 6-phosphate. beta-D-Glucose 6-phosphate + NADP+ <=> D-Glucono-1,5-lactone 6-phosphate + NADPH + H+ (R02736, EC 1.1.1.363, 1.1.1.49). Catalysed by glucose-6-phosphate 1-dehydrogenase: zwf (EI545_00460).
* D-Glucono-1,5-lactone 6-phosphate <=> 6-Phospho-D-gluconate. D-Glucono-1,5-lactone 6-phosphate + H2O <=> 6-Phospho-D-gluconate (R02035, EC 3.1.1.31). Catalysed by 6-phosphogluconolactonase: pgl (EI545_00455).
* 6-Phospho-D-gluconate <=> D-Ribulose 5-phosphate. 6-Phospho-D-gluconate + NADP+ <=> D-Ribulose 5-phosphate + CO2 + NADPH + H+ (R01528, EC 1.1.1.44). Catalysed by 6-phosphogluconate dehydrogenase: gndA (EI545_04385).
* 6-Phospho-D-gluconate <=> D-Ribulose 5-phosphate. 6-Phospho-D-gluconate + NAD+ <=> D-Ribulose 5-phosphate + CO2 + NADH + H+ (R10221, EC 1.1.1.343). Catalysed by 6-phosphogluconate dehydrogenase: gndA.
* beta-D-Glucose 6-phosphate <=> D-Glucono-1,5-lactone 6-phosphate. beta-D-Glucose 6-phosphate + NAD+ <=> D-Glucono-1,5-lactone 6-phosphate + NADH + H+ (R10907, EC 1.1.1.363). Catalysed by glucose-6-phosphate 1-dehydrogenase: zwf.
* alpha-D-Glucose 6-phosphate <=> beta-D-Fructose 6-phosphate (R02740, EC 5.3.1.9). Catalysed by glucose-6-phosphate isomerase: EI545_00450.
* alpha-D-Glucose 6-phosphate <=> D-Fructose 6-phosphate (R13199, EC 5.3.1.9). Catalysed by glucose-6-phosphate isomerase: EI545_00450.
* D-Glucose 1-phosphate <=> D-Glucose 6-phosphate (R08639, EC 5.4.2.2). Catalysed by phosphoglucomutase: EI545_00505.
* D-Glucose 6-phosphate <=> D-Glucose. ATP + D-Glucose <=> ADP + D-Glucose 6-phosphate (R00299, EC 2.7.1.2). Catalysed by glucokinase: EI545_00320.
* D-Glucono-1,5-lactone <=> D-Gluconic acid. D-Glucono-1,5-lactone + H2O <=> D-Gluconic acid (R01519, EC 3.1.1.17). Catalysed by gluconolactonase: EI545_04390.
* D-Gluconic acid <=> 6-Phospho-D-gluconate. ATP + D-Gluconic acid <=> ADP + 6-Phospho-D-gluconate (R01737, EC 2.7.1.12). Catalysed by gluconokinase: EI545_04415.
* D-Glucose <=> D-Glucono-1,5-lactone. D-Glucose + Ubiquinone <=> D-Glucono-1,5-lactone + Ubiquinol (R06620, EC 1.1.5.2). Catalysed by quinoprotein glucose dehydrogenase: EI545_04265.
* D-Glucose 6-phosphate <=> D-Fructose 6-phosphate (R00771, EC 5.3.1.9). Catalysed by glucose-6-phosphate isomerase: EI545_00450.
* 1D-myo-Inositol 3-phosphate <=> myo-Inositol. 1D-myo-Inositol 3-phosphate + H2O <=> myo-Inositol + Orthophosphate (R01187, EC 3.1.3.25). Catalysed by myo-inositol-1(or 4)-monophosphatase: EI545_06540, EI545_10950, EI545_11480.
* myo-Inositol <=> 2,4,6/3,5-Pentahydroxycyclohexanone. myo-Inositol + NAD+ <=> 2,4,6/3,5-Pentahydroxycyclohexanone + NADH + H+ (R01183, EC 1.1.1.18). Catalysed by myo-inositol 2-dehydrogenase / D-chiro-inositol 1-dehydrogenase: iolG (EI545_13475).
* Starch <=> D-Glucose 1-phosphate. Starch + Orthophosphate <=> Amylose + D-Glucose 1-phosphate (R02111, EC 2.4.1.1). Catalysed by glycogen phosphorylase: EI545_00530.
* 1-Hydroxy-1,2-dihydrolycopene <=> 3,4-Dihydroanhydrorhodovibrin. 1-Hydroxy-1,2-dihydrolycopene + S-Adenosyl-L-methionine <=> 3,4-Dihydroanhydrorhodovibrin + S-Adenosyl-L-homocysteine (R07527, EC 2.1.1.210). Catalysed by demethylspheroidene O-methyltransferase: EI545_18935.
* 3,4-Dihydroanhydrorhodovibrin <=> 3',4'-Dihydrorhodovibrin. 3,4-Dihydroanhydrorhodovibrin + H2O <=> 3',4'-Dihydrorhodovibrin (R07528, EC 4.2.1.131). Catalysed by carotenoid 1,2-hydratase: EI545_18920.
* 3',4'-Dihydrorhodovibrin <=> 3,4,3',4'-Tetrahydrospirilloxanthin. 3',4'-Dihydrorhodovibrin + S-Adenosyl-L-methionine <=> 3,4,3',4'-Tetrahydrospirilloxanthin + S-Adenosyl-L-homocysteine (R07529, EC 2.1.1.210). Catalysed by demethylspheroidene O-methyltransferase: EI545_18935.
* L-Homoserine <=> O-Succinyl-L-homoserine. Succinyl-CoA + L-Homoserine <=> CoA + O-Succinyl-L-homoserine (R01777, EC 2.3.1.46). Catalysed by homoserine O-acetyltransferase/O-succinyltransferase: EI545_20805; homoserine O-succinyltransferase/O-acetyltransferase: EI545_01885.
* Succinate <=> Succinyl-CoA. ATP + Succinate + CoA <=> ADP + Orthophosphate + Succinyl-CoA (R00405, EC 6.2.1.5). Catalysed by succinyl-CoA synthetase alpha subunit: sucD (EI545_07025); succinyl-CoA synthetase beta subunit: EI545_07015.
* Succinate <=> Fumarate. Quinone + Succinate <=> Hydroquinone + Fumarate (R02164, EC 1.3.5.1). Catalysed by succinate dehydrogenase flavoprotein subunit: EI545_06945; succinate dehydrogenase iron-sulfur subunit: EI545_06925; succinate dehydrogenase cytochrome b subunit: sdhC (EI545_06955); succinate dehydrogenase membrane anchor subunit: EI545_06950.
* L-Threonine <=> Glycine. L-Threonine <=> Glycine + Acetaldehyde (R00751, EC 4.1.2.48). Catalysed by threonine aldolase: EI545_13310.
* L-Threonine <=> 2-Oxobutanoate. L-Threonine <=> 2-Oxobutanoate + Ammonia (R00996, EC 4.3.1.19). Catalysed by threonine dehydratase: ilvA, EI545_15465.
* Chlorobactene <=> Hydroxychlorobactene. Chlorobactene + H2O <=> Hydroxychlorobactene (R07543, EC 4.2.1.131). Catalysed by carotenoid 1,2-hydratase: EI545_18920.
* Penicillin <=> 6-Aminopenicillanate. Penicillin + H2O <=> Carboxylate + 6-Aminopenicillanate (R02170, EC 3.5.1.11). Catalysed by penicillin G amidase: EI545_01735.
* Penicillin <=> Penicilloic acid. Penicillin + H2O <=> Penicilloic acid (R06363, EC 3.5.2.6). Catalysed by beta-lactamase class A: bla (EI545_17800).
* Fe-coproporphyrin III <=> Coproporphyrin III. Fe-coproporphyrin III + 2 H+ <=> Coproporphyrin III + Fe2+ (R11329, EC 4.99.1.9). Catalysed by protoporphyrin/coproporphyrin ferrochelatase: EI545_10630.
* Aminofructose 6-phosphate <=> Iminoerythrose 4-phosphate. Aminofructose 6-phosphate + D-Ribose 5-phosphate <=> Iminoerythrose 4-phosphate + Sedoheptulose 7-phosphate (R06590, EC 2.2.1.1). Catalysed by transketolase: EI545_09995, EI545_10000, tkt.
* AMP <=> ADP. ATP + AMP <=> 2 ADP (R00127, EC 2.7.4.3). Catalysed by adenylate kinase: EI545_07550, EI545_07955.
* IMP <=> 1-(5'-Phosphoribosyl)-5-formamido-4-imidazolecarboxamide. IMP + H2O <=> 1-(5'-Phosphoribosyl)-5-formamido-4-imidazolecarboxamide (R01127, EC 3.5.4.10). Catalysed by phosphoribosylaminoimidazolecarboxamide formyltransferase / IMP cyclohydrolase: purH (EI545_09400).
* IMP <=> Xanthosine 5'-phosphate. IMP + NAD+ + H2O <=> Xanthosine 5'-phosphate + NADH + H+ (R01130, EC 1.1.1.205). Catalysed by IMP dehydrogenase: guaB (EI545_00265).
* Xanthosine 5'-phosphate <=> Xanthine. Xanthosine 5'-phosphate + Diphosphate <=> Xanthine + 5-Phospho-alpha-D-ribose 1-diphosphate (R02142, EC 2.4.2.22, 2.4.2.8). Catalysed by hypoxanthine phosphoribosyltransferase: hpt (EI545_01815); xanthine phosphoribosyltransferase: EI545_18530.
* Xanthosine 5'-phosphate <=> Xanthosine. Xanthosine 5'-phosphate + H2O <=> Xanthosine + Orthophosphate (R02719, EC 3.1.3.5). Catalysed by 5'/3'-nucleotidase: surE (EI545_03320); 5'-nucleotidase / UDP-sugar diphosphatase: EI545_06850.
* Xanthosine <=> Xanthine. Xanthosine + Orthophosphate <=> Xanthine + alpha-D-Ribose 1-phosphate (R02297, EC 2.4.2.1). Catalysed by purine-nucleoside phosphorylase: EI545_13790; purine-nucleoside phosphorylase: deoD (EI545_06905).
* Sulfate <=> Adenylyl sulfate. ATP + Sulfate <=> Diphosphate + Adenylyl sulfate (R00529, EC 2.7.7.4). Catalysed by sulfate adenylyltransferase: EI545_13410.
* N-Acetylornithine <=> L-Ornithine. N-Acetylornithine + H2O <=> Acetate + L-Ornithine (R00669, EC 3.5.1.16). Catalysed by acetylornithine deacetylase: argE (EI545_00030), argE (EI545_13530).
* (S)-Lactate <=> Pyruvate. (S)-Lactate + NAD+ <=> Pyruvate + NADH + H+ (R00703, EC 1.1.1.27). Catalysed by L-lactate dehydrogenase: EI545_16835.
* Ethanol <=> Acetaldehyde. Ethanol + NAD+ <=> Acetaldehyde + NADH + H+ (R00754, EC 1.1.1.1). Catalysed by S-(hydroxymethyl)glutathione dehydrogenase / alcohol dehydrogenase: EI545_02850.
* 5-Phosphoribosylamine <=> 5-Phospho-alpha-D-ribose 1-diphosphate. 5-Phosphoribosylamine + Diphosphate + L-Glutamate <=> L-Glutamine + 5-Phospho-alpha-D-ribose 1-diphosphate + H2O (R01072, EC 2.4.2.14). Catalysed by amidophosphoribosyltransferase: EI545_01455.
* L-Leucine <=> 4-Methyl-2-oxopentanoate. L-Leucine + 2-Oxoglutarate <=> 4-Methyl-2-oxopentanoate + L-Glutamate (R01090, EC 2.6.1.42). Catalysed by branched-chain amino acid aminotransferase: EI545_10275, EI545_10730.
* Butanoyl-CoA <=> Crotonoyl-CoA. Butanoyl-CoA + FAD <=> FADH2 + Crotonoyl-CoA (R01175, EC 1.3.8.7). Catalysed by acyl-CoA dehydrogenase: EI545_11355, EI545_14060.
* alpha-D-Glucose <=> beta-D-Glucose (R01602, EC 5.1.3.3). Catalysed by aldose 1-epimerase: EI545_02705.
* beta-D-Glucose <=> beta-D-Glucose 6-phosphate. ATP + beta-D-Glucose <=> ADP + beta-D-Glucose 6-phosphate (R01600, EC 2.7.1.2). Catalysed by glucokinase: EI545_00320.
* Apo-[acyl-carrier protein] <=> Acyl-carrier protein. CoA + Apo-[acyl-carrier protein] <=> Adenosine 3',5'-bisphosphate + Acyl-carrier protein (R01625, EC 2.7.8.7). Catalysed by holo-[acyl-carrier protein] synthase: EI545_08325.
* alpha-D-Glucose <=> alpha-D-Glucose 6-phosphate. ATP + alpha-D-Glucose <=> ADP + alpha-D-Glucose 6-phosphate (R01786, EC 2.7.1.2). Catalysed by glucokinase: EI545_00320.
* (S)-3-Hydroxybutanoyl-CoA <=> Acetoacetyl-CoA. (S)-3-Hydroxybutanoyl-CoA + NAD+ <=> Acetoacetyl-CoA + NADH + H+ (R01975, EC 1.1.1.35). Catalysed by 3-hydroxyacyl-CoA dehydrogenase / enoyl-CoA hydratase / 3-hydroxybutyryl-CoA epimerase: EI545_13915.
* N-Acetylornithine <=> N-Acetyl-L-glutamate 5-semialdehyde. N-Acetylornithine + 2-Oxoglutarate <=> N-Acetyl-L-glutamate 5-semialdehyde + L-Glutamate (R02283, EC 2.6.1.11). Catalysed by acetylornithine/N-succinyldiaminopimelate aminotransferase: EI545_15355.
* Prunasin <=> Mandelonitrile. Prunasin + H2O <=> Mandelonitrile + D-Glucose (R02558, EC 3.2.1.21). Catalysed by beta-glucosidase: EI545_00315.
* (R,R)-Butane-2,3-diol <=> (R)-Acetoin. (R,R)-Butane-2,3-diol + NAD+ <=> (R)-Acetoin + NADH + H+ (R02946, EC 1.1.1.4). Catalysed by (R,R)-butanediol dehydrogenase / meso-butanediol dehydrogenase / diacetyl reductase: EI545_04075; meso-butanediol dehydrogenase / (S,S)-butanediol dehydrogenase / diacetyl reductase: EI545_19145.
* Prunasin <=> Amygdalin. Prunasin + D-Glucose <=> Amygdalin + H2O (R02985, EC 3.2.1.21). Catalysed by beta-glucosidase: EI545_00315.
* (S)-3-Hydroxybutanoyl-CoA <=> Crotonoyl-CoA. (S)-3-Hydroxybutanoyl-CoA <=> Crotonoyl-CoA + H2O (R03026, EC 4.2.1.150, 4.2.1.17). Catalysed by short-chain-enoyl-CoA hydratase: EI545_11850, EI545_17610; 3-hydroxyacyl-CoA dehydrogenase / enoyl-CoA hydratase / 3-hydroxybutyryl-CoA epimerase: EI545_13915.
* (S)-2-Methylbutanoyl-CoA <=> 2-Methylbut-2-enoyl-CoA. (S)-2-Methylbutanoyl-CoA + Acceptor <=> 2-Methylbut-2-enoyl-CoA + Reduced acceptor (R03172, EC 1.3.8.7). Catalysed by acyl-CoA dehydrogenase: EI545_11355, EI545_14060.
* (S,S)-Butane-2,3-diol <=> (S)-Acetoin. (S,S)-Butane-2,3-diol + NAD+ <=> (S)-Acetoin + NADH + H+ (R03707, EC 1.1.1.76). Catalysed by meso-butanediol dehydrogenase / (S,S)-butanediol dehydrogenase / diacetyl reductase: EI545_19145.
* 5-Phosphoribosylamine <=> 5'-Phosphoribosylglycinamide. ATP + 5-Phosphoribosylamine + Glycine <=> ADP + Orthophosphate + 5'-Phosphoribosylglycinamide (R04144, EC 6.3.4.13). Catalysed by phosphoribosylamine---glycine ligase: purD (EI545_02665).
* 5'-Phosphoribosylglycinamide <=> 5'-Phosphoribosyl-N-formylglycinamide. 10-Formyltetrahydrofolate + 5'-Phosphoribosylglycinamide <=> Tetrahydrofolate + 5'-Phosphoribosyl-N-formylglycinamide (R04325, EC 2.1.2.2). Catalysed by phosphoribosylglycinamide formyltransferase 1: EI545_18240.
* 5'-Phosphoribosyl-N-formylglycinamide <=> 2-(Formamido)-N1-(5'-phosphoribosyl)acetamidine. ATP + 5'-Phosphoribosyl-N-formylglycinamide + L-Glutamine + H2O <=> ADP + Orthophosphate + 2-(Formamido)-N1-(5'-phosphoribosyl)acetamidine + L-Glutamate (R04463, EC 6.3.5.3). Catalysed by phosphoribosylformylglycinamidine synthase subunit PurS: purS (EI545_17005); phosphoribosylformylglycinamidine synthase subunit PurQ / glutaminase: purQ; phosphoribosylformylglycinamidine synthase subunit PurL: purL (EI545_20025).
* 2-(Formamido)-N1-(5'-phosphoribosyl)acetamidine <=> Aminoimidazole ribotide. ATP + 2-(Formamido)-N1-(5'-phosphoribosyl)acetamidine <=> ADP + Orthophosphate + Aminoimidazole ribotide (R04208, EC 6.3.3.1). Catalysed by phosphoribosylformylglycinamidine cyclo-ligase: EI545_18235.
* Aminoimidazole ribotide <=> 5-Carboxyamino-1-(5-phospho-D-ribosyl)imidazole. ATP + Aminoimidazole ribotide + HCO3- <=> ADP + Orthophosphate + 5-Carboxyamino-1-(5-phospho-D-ribosyl)imidazole (R07404, EC 6.3.4.18). Catalysed by 5-(carboxyamino)imidazole ribonucleotide synthase: EI545_13380.
* 5-Carboxyamino-1-(5-phospho-D-ribosyl)imidazole <=> 1-(5-Phospho-D-ribosyl)-5-amino-4-imidazolecarboxylate (R07405, EC 5.4.99.18). Catalysed by 5-(carboxyamino)imidazole ribonucleotide mutase: purE (EI545_13385).
* 1-(5-Phospho-D-ribosyl)-5-amino-4-imidazolecarboxylate <=> 1-(5'-Phosphoribosyl)-5-amino-4-(N-succinocarboxamide)-imidazole. ATP + 1-(5-Phospho-D-ribosyl)-5-amino-4-imidazolecarboxylate + L-Aspartate <=> ADP + Orthophosphate + 1-(5'-Phosphoribosyl)-5-amino-4-(N-succinocarboxamide)-imidazole (R04591, EC 6.3.2.6). Catalysed by phosphoribosylaminoimidazole-succinocarboxamide synthase: EI545_15430, EI545_17010.
* 1-(5'-Phosphoribosyl)-5-amino-4-(N-succinocarboxamide)-imidazole <=> 1-(5'-Phosphoribosyl)-5-amino-4-imidazolecarboxamide. 1-(5'-Phosphoribosyl)-5-amino-4-(N-succinocarboxamide)-imidazole <=> Fumarate + 1-(5'-Phosphoribosyl)-5-amino-4-imidazolecarboxamide (R04559, EC 4.3.2.2). Catalysed by adenylosuccinate lyase: EI545_18140.
* 1-(5'-Phosphoribosyl)-5-amino-4-imidazolecarboxamide <=> 1-(5'-Phosphoribosyl)-5-formamido-4-imidazolecarboxamide. 10-Formyltetrahydrofolate + 1-(5'-Phosphoribosyl)-5-amino-4-imidazolecarboxamide <=> Tetrahydrofolate + 1-(5'-Phosphoribosyl)-5-formamido-4-imidazolecarboxamide (R04560, EC 2.1.2.3). Catalysed by phosphoribosylaminoimidazolecarboxamide formyltransferase / IMP cyclohydrolase: purH.
* (2S,3S)-3-Hydroxy-2-methylbutanoyl-CoA <=> 2-Methylacetoacetyl-CoA. (2S,3S)-3-Hydroxy-2-methylbutanoyl-CoA + NAD+ <=> 2-Methylacetoacetyl-CoA + NADH + H+ (R04203, EC 1.1.1.35). Catalysed by 3-hydroxyacyl-CoA dehydrogenase / enoyl-CoA hydratase / 3-hydroxybutyryl-CoA epimerase: EI545_13915.
* (2S,3S)-3-Hydroxy-2-methylbutanoyl-CoA <=> 2-Methylbut-2-enoyl-CoA. (2S,3S)-3-Hydroxy-2-methylbutanoyl-CoA <=> 2-Methylbut-2-enoyl-CoA + H2O (R04204, EC 4.2.1.17). Catalysed by 3-hydroxyacyl-CoA dehydrogenase / enoyl-CoA hydratase / 3-hydroxybutyryl-CoA epimerase: EI545_13915.
* 2-Octaprenyl-6-methoxy-1,4-benzoquinone <=> 2-Octaprenyl-3-methyl-6-methoxy-1,4-benzoquinone. 2-Octaprenyl-6-methoxy-1,4-benzoquinone + S-Adenosyl-L-methionine <=> 2-Octaprenyl-3-methyl-6-methoxy-1,4-benzoquinone + S-Adenosyl-L-homocysteine (R04990). Catalysed by demethylmenaquinone methyltransferase / 2-methoxy-6-polyprenyl-1,4-benzoquinol methylase: ubiE.
* 2-Octaprenyl-3-methyl-5-hydroxy-6-methoxy-1,4-benzoquinone <=> Ubiquinone-8. 2-Octaprenyl-3-methyl-5-hydroxy-6-methoxy-1,4-benzoquinone + S-Adenosyl-L-methionine <=> Ubiquinone-8 + S-Adenosyl-L-homocysteine (R05614, EC 2.1.1.64). Catalysed by 2-polyprenyl-6-hydroxyphenyl methylase / 3-demethylubiquinone-9 3-methyltransferase: ubiG.
* Divinyl chlorophyllide a <=> Chlorophyllide. Divinyl chlorophyllide a + NADPH + H+ <=> Chlorophyllide + NADP+ (R06272, EC 1.3.1.75). Catalysed by divinyl chlorophyllide a 8-vinyl-reductase: EI545_09375.
* Protochlorophyllide <=> Divinylprotochlorophyllide. Divinylprotochlorophyllide + 2 H+ <=> Protochlorophyllide (R06271). Catalysed by divinyl protochlorophyllide a 8-vinyl-reductase: bchJ (EI545_18860).
* Protochlorophyllide <=> Divinylprotochlorophyllide. Divinylprotochlorophyllide + NADPH + H+ <=> Protochlorophyllide + NADP+ (R06896, EC 1.3.1.75). Catalysed by divinyl chlorophyllide a 8-vinyl-reductase: EI545_09375.
* Chlorophyllide <=> Protochlorophyllide. Chlorophyllide + Oxidized ferredoxin + 2 ADP + 2 Orthophosphate <=> Protochlorophyllide + Reduced ferredoxin + 2 ATP + 2 H2O (R06282, EC 1.3.7.7). Catalysed by light-independent protochlorophyllide reductase subunit L: EI545_18820; light-independent protochlorophyllide reductase subunit N: EI545_18835; light-independent protochlorophyllide reductase subunit B: EI545_18830.
* Chlorophyllide <=> Chlorophyll a. Chlorophyllide + Phytyl diphosphate <=> Chlorophyll a + Diphosphate (R06284, EC 2.5.1.62). Catalysed by chlorophyll/bacteriochlorophyll a synthase: chlG (EI545_18865).
* Chlorophyllide b <=> Chlorophyll b. Chlorophyllide b + Phytyl diphosphate <=> Chlorophyll b + Diphosphate (R09067, EC 2.5.1.62). Catalysed by chlorophyll/bacteriochlorophyll a synthase: chlG.
* Chlorophyllide <=> 3-Vinylbacteriochlorophyllide a. Chlorophyllide + 2 Reduced ferredoxin + ATP + H2O + 2 H+ <=> 3-Vinylbacteriochlorophyllide a + 2 Oxidized ferredoxin + ADP + Orthophosphate (R09053, EC 1.3.7.15). Catalysed by 3,8-divinyl chlorophyllide a/chlorophyllide a reductase subunit X: EI545_18945; 3,8-divinyl chlorophyllide a/chlorophyllide a reductase subunit Y: bchY (EI545_18950); 3,8-divinyl chlorophyllide a/chlorophyllide a reductase subunit Z: bchZ (EI545_18955).
* 3-Vinylbacteriochlorophyllide a <=> 3-Hydroxyethylbacteriochlorophyllide a. 3-Vinylbacteriochlorophyllide a + H2O <=> 3-Hydroxyethylbacteriochlorophyllide a (R09054, EC 4.2.1.165). Catalysed by 3-vinyl bacteriochlorophyllide hydratase: bchF (EI545_18840).
* 3-Hydroxyethylbacteriochlorophyllide a <=> Bacteriochlorophyllide a. 3-Hydroxyethylbacteriochlorophyllide a + NAD+ <=> Bacteriochlorophyllide a + NADH + H+ (R09055, EC 1.1.1.396). Catalysed by bacteriochlorophyllide a dehydrogenase: bchC (EI545_18940).
* Bacteriochlorophyllide a <=> Geranylgeranyl bacteriochlorophyllide a. Geranylgeranyl diphosphate + Bacteriochlorophyllide a <=> Geranylgeranyl bacteriochlorophyllide a + Diphosphate (R11514, EC 2.5.1.133). Catalysed by chlorophyll/bacteriochlorophyll a synthase: chlG.
* Chlorophyllide <=> 3-Hydroxyethylchlorophyllide a. Chlorophyllide + H2O <=> 3-Hydroxyethylchlorophyllide a (R09059, EC 4.2.1.165). Catalysed by 3-vinyl bacteriochlorophyllide hydratase: bchF.
* 3-Hydroxyethylchlorophyllide a <=> 3-Hydroxyethylbacteriochlorophyllide a. 3-Hydroxyethylchlorophyllide a + 2 Reduced ferredoxin + ATP + H2O + 2 H+ <=> 3-Hydroxyethylbacteriochlorophyllide a + 2 Oxidized ferredoxin + ADP + Orthophosphate (R09060, EC 1.3.7.15). Catalysed by 3,8-divinyl chlorophyllide a/chlorophyllide a reductase subunit X: EI545_18945; 3,8-divinyl chlorophyllide a/chlorophyllide a reductase subunit Y: bchY; 3,8-divinyl chlorophyllide a/chlorophyllide a reductase subunit Z: bchZ.
* meso-2,3-Butanediol <=> (S)-Acetoin. meso-2,3-Butanediol + NAD+ <=> (S)-Acetoin + NADH + H+ (R10504, EC 1.1.1.-). Catalysed by (R,R)-butanediol dehydrogenase / meso-butanediol dehydrogenase / diacetyl reductase: EI545_04075.
* meso-2,3-Butanediol <=> (R)-Acetoin. meso-2,3-Butanediol + NAD+ <=> (R)-Acetoin + NADH + H+ (R10505, EC 1.1.1.-). Catalysed by meso-butanediol dehydrogenase / (S,S)-butanediol dehydrogenase / diacetyl reductase: EI545_19145.
* Bacteriochlorophyll a <=> Geranylgeranyl bacteriochlorophyllide a. Bacteriochlorophyll a + 3 NADP+ <=> Geranylgeranyl bacteriochlorophyllide a + 3 NADPH + 3 H+ (R11226, EC 1.3.1.111). Catalysed by geranylgeranyl diphosphate/geranylgeranyl-bacteriochlorophyllide a reductase: EI545_18875.
* UDP-glucose <=> D-Glucose 1-phosphate. UTP + D-Glucose 1-phosphate <=> Diphosphate + UDP-glucose (R00289, EC 2.7.7.9). Catalysed by UTP--glucose-1-phosphate uridylyltransferase: EI545_04380, galU (EI545_10485).
* D-Fructose <=> D-Fructose 6-phosphate. ATP + D-Fructose <=> ADP + D-Fructose 6-phosphate (R00760, EC 2.7.1.4). Catalysed by fructokinase: EI545_15435.
* Sucrose <=> D-Fructose. Sucrose + H2O <=> D-Fructose + D-Glucose (R00801, EC 3.2.1.20). Catalysed by alpha-glucosidase: EI545_00290, EI545_13685.
* Prephytoene diphosphate <=> all-trans-Phytoene + Diphosphate (R07270, EC 2.5.1.32). Catalysed by 15-cis-phytoene synthase: EI545_00340, EI545_18910.
* Enzyme N6-(dihydrolipoyl)lysine + NAD+ <=> Enzyme N6-(lipoyl)lysine + NADH + H+ (R07618, EC 1.8.1.4). Catalysed by dihydrolipoyl dehydrogenase: lpdA.

## Other genes on the map
* EI545_02560: pyruvate, phosphate dikinase [K01006; EC 2.7.9.1]
* plsX (EI545_20145): phosphate acyltransferase PlsX [K03621; EC 2.3.1.274]
* aguB (EI545_18420): N-carbamoylputrescine amidase [K12251; EC 3.5.1.53]

This pathway is Biosynthesis of secondary metabolites - Tabrizicola piscis.
KEGG pathway taw01110

## Modules complete in this genome
* Valine/isoleucine biosynthesis, pyruvate => valine / 2-oxobutanoate => isoleucine (M00019)
* Cysteine biosynthesis, serine => cysteine (M00021)
* Shikimate pathway, phosphoenolpyruvate + erythrose-4P => chorismate (M00022)
* Tryptophan biosynthesis, chorismate => tryptophan (M00023)
* C10-C20 isoprenoid biosynthesis, bacteria (M00364)
* C5 isoprenoid biosynthesis, non-mevalonate pathway (M00096)
* Lycopene biosynthesis, geranylgeranyl-PP => lycopene (M00097)
* Leucine biosynthesis, 2-oxoisovalerate => 2-oxoisocaproate (M00432)
* dTDP-L-Rha biosynthesis, Glc-1P => dTDP-L-Rha (M00793)
* Spirilloxanthin biosynthesis, bacteria, lycopene => spirilloxanthin (M01039)
